# Cardiolipin Biosynthesis CL(16:1(9Z)/18:2(9Z,12Z)/18:2(9Z,12Z)/20:0) (SMP0084211, PW085229)

Organism: Caenorhabditis elegans
Category: Metabolic

## Description
Cardiolipin (CL) is an important component of the inner mitochondrial membrane where it constitutes about 20% of the total lipid composition. It is essential for the optimal function of numerous enzymes that are involved in mitochondrial energy metabolism (Wikipedia). Cardiolipin biosynthesis occurs mainly in the mitochondria, but there also exists an alternative synthesis route for CDP-diacylglycerol that takes place in the endoplasmic reticulum. This second route may supplement this pathway. All membrane-localized enzymes are coloured dark green in the image. First, dihydroxyacetone phosphate (or glycerone phosphate) from glycolysis is used by the cytosolic enzyme glycerol-3-phosphate dehydrogenase [NAD(+)] to synthesize sn-glycerol 3-phosphate. Second, the mitochondrial outer membrane enzyme glycerol-3-phosphate acyltransferase esterifies an acyl-group to the sn-1 position of sn-glycerol 3-phosphate to form 1-acyl-sn-glycerol 3-phosphate (lysophosphatidic acid or LPA). Third, the enzyme 1-acyl-sn-glycerol-3-phosphate acyltransferase converts LPA into phosphatidic acid (PA or 1,2-diacyl-sn-glycerol 3-phosphate) by esterifying an acyl-group to the sn-2 position of the glycerol backbone. PA is then transferred to the inner mitochondrial membrane to continue cardiolipin synthesis. Fourth, magnesium-dependent phosphatidate cytidylyltransferase catalyzes the conversion of PA into CDP-diacylglycerol. Fifth, CDP-diacylglycerol--glycerol-3-phosphate 3-phosphatidyltransferase synthesizes phosphatidylglycerophosphate (PGP). Sixth, phosphatidylglycerophosphatase and protein-tyrosine phosphatase dephosphorylates PGP to form phosphatidylglycerol (PG). Last, cardiolipin synthase catalyzes the synthesis of cardiolipin by transferring a phosphatidyl group from a second CDP-diacylglycerol to PG.

## Steps
1. NADH + Dihydroxyacetone phosphate + Hydrogen Ion => NAD + Glycerol 3-phosphate; enzyme: Glycerol-3-phosphate dehydrogenase [NAD(+)], cytoplasmic (gpdh-2)
2. Palmitoleyl-CoA + Glycerol 3-phosphate => Coenzyme A + LPA(16:1(9Z)/0:0); enzyme: Probable glycerol-3-phosphate acyltransferase, mitochondrial (acl-6)
3. Linoleoyl-CoA + LPA(16:1(9Z)/0:0) => Coenzyme A + PA(16:1(9Z)/18:2(9Z,12Z)); enzyme: Putative 1-acyl-sn-glycerol-3-phosphate acyltransferase acl-1 (acl-1)
4. Transport: PA(16:1(9Z)/18:2(9Z,12Z)) [Mitochondrial Outer Membrane] => PA(16:1(9Z)/18:2(9Z,12Z)) [Mitochondrial Inner Membrane]
5. PA(16:1(9Z)/18:2(9Z,12Z)) + Cytidine triphosphate => Pyrophosphate + CDP-DG(16:1(9Z)/18:2(9Z,12Z)); enzyme: Phosphatidate cytidylyltransferase (cdgs-1); EC 2.7.7.41
6. CDP-DG(16:1(9Z)/18:2(9Z,12Z)) + Glycerol 3-phosphate => Cytidine monophosphate + PGP(16:1(9Z)/18:2(9Z,12Z)); enzyme: CDP-diacylglycerol--glycerol-3-phosphate 3-phosphatidyltransferase (pgs-1); EC 2.7.8.5
7. Water + PGP(16:1(9Z)/18:2(9Z,12Z)) => PG(16:1(9Z)/18:2(9Z,12Z)) + Phosphate; enzyme: Uncharacterized protein (F13D11.3)
8. PG(16:1(9Z)/18:2(9Z,12Z)) + CDP-DG(18:2(9Z,12Z)/20:0) => Cytidine monophosphate + CL(16:1(9Z)/18:2(9Z,12Z)/18:2(9Z,12Z)/20:0); enzyme: Probable cardiolipin synthase (CMP-forming) (crls-1)

## Linked pathways
Glycolysis via Dihydroxyacetone phosphate

## Proteins
Probable glycerol-3-phosphate dehydrogenase 2 (gpdh-2, P34517); Probable cardiolipin synthase (CMP-forming) (crls-1, O01916); Uncharacterized protein (F13D11.3, Q19388); CDP-diacylglycerol--glycerol-3-phosphate 3-phosphatidyltransferase (pgs-1, Q9BL79); Phosphatidate cytidylyltransferase (cdgs-1, P53439); Putative 1-acyl-sn-glycerol-3-phosphate acyltransferase acl-1 (acl-1, Q93841); Probable glycerol-3-phosphate acyltransferase, mitochondrial (acl-6, Q22949)

## Metabolites
CDP-DG(16:1(9Z)/18:2(9Z,12Z)); CDP-DG(18:2(9Z,12Z)/20:0); CL(16:1(9Z)/18:2(9Z,12Z)/18:2(9Z,12Z)/20:0); Coenzyme A; Cytidine monophosphate; Cytidine triphosphate; Dihydroxyacetone phosphate; Glycerol 3-phosphate; Hydrogen Ion; LPA(16:1(9Z)/0:0); Linoleoyl-CoA; NAD; NADH; PA(16:1(9Z)/18:2(9Z,12Z)); PG(16:1(9Z)/18:2(9Z,12Z)); PGP(16:1(9Z)/18:2(9Z,12Z)); Palmitoleyl-CoA; Phosphate; Pyrophosphate; Water